Vitamin A metabolism in Clostridium botulinum B str Eklund 17B
Subsystem of AGORA2 Clostridium botulinum B str Eklund 17B, a genome-scale metabolic model of Clostridium botulinum B str Eklund 17B, version 2.01. It holds 4 reactions and 12 genes.

1. Retinol Dehydrogenase (All-Trans), EC 1.1.1.1, 1.1.1.105
   NAD+ + All-trans-Retinol <-> H+ + NADH + All-trans-Retinal  (cytosol)
   Genes: CB17B_RS08405 or WP_012425854.1 or WP_012425447.1 or WP_012425595.1 or CB17B_RS14365 or WP_012423408.1 or WP_012423960.1 or WP_012424983.1 or CB17B_RS15970

2. Retinol Isomerase (11-Cis), EC 5.2.1.7
   All-trans-Retinol <-> 11-cis-retinol  (cytosol)
   Genes: WP_003371300.1

3. Long-Chain-Alcohol O-Fatty-Acyltransferase, EC 2.3.1.75, 2.3.1.76, 2.3.1.135
   Palmitoyl-CoA (n-C16:0CoA) + 11-cis-retinol <-> 11-Cis-Retinyl-Palmitate + CoA  (cytosol)
   Genes: CB17B_RS06000 or WP_012424658.1

4. Acyl-CoA:retinol O-acyltransferase
   Acyl coenzyme A + All-trans-Retinol <-> Retinyl Ester + CoA + H+  (cytosol)
   Genes: CB17B_RS06000 or WP_012424658.1

Genes: CB17B_RS06000, WP_012424658.1, CB17B_RS08405, WP_012425854.1, WP_012425447.1, WP_012425595.1, CB17B_RS14365, WP_012423408.1, WP_012423960.1, WP_012424983.1, CB17B_RS15970, WP_003371300.1